Phenylpropanoid biosynthesis in Citrobacter freundii GTC 09479
Subsystem of AGORA2 Citrobacter freundii GTC 09479, a genome-scale metabolic model of Citrobacter freundii GTC 09479, version 2.01. It holds 4 reactions and 2 genes.

- Coniferaldehyde + H2O + NADP+ <=> Ferulate + 2 H+ + NADPH in the cytosol. Coniferyl aldehyde:NADP oxidoreductase, encoded by H262_RS19450 or hemA [WP_003020789.1].
- Coniferaldehyde + H2O + NAD+ <=> Ferulate + 2 H+ + NADH in the cytosol. Coniferyl aldehyde:NAD oxidoreductase, encoded by hemA [WP_003020789.1] or H262_RS19450.
- H2O + NADP+ + Sinapaldehyde <=> 2 H+ + NADPH + Sinapate in the cytosol. sinapoyl aldehyde:NADP oxidoreductase, encoded by H262_RS19450 or hemA [WP_003020789.1].
- H2O + NAD+ + Sinapaldehyde <=> 2 H+ + NADH + Sinapate in the cytosol. sinapoyl aldehyde:NAD oxidoreductase, encoded by hemA [WP_003020789.1] or H262_RS19450.